Reactions with no subsystem in an organism or community that the file does not name (part 1 of 2)
Subsystem of Blochmannia floridanus (ModelSEED/ProjectNotebooks), a genome-scale metabolic model of an organism or community that the file does not name. It holds 224 reactions and 146 genes.

1. glycerol-3-phosphate acyltransferase (C18:0) (rxn08551), EC 2.3.1.15
   Glycerol-3-phosphate + Octadecanoyl-ACP → 1-octadecanoyl-sn-glycerol 3-phosphate + ACP  (cytosol)
   Genes: peg_387 and peg_57

2. 2-methylbutanoyl-CoA:[acyl-carrier-protein] transferase (rxn05358), EC 2.3.1.0
   2-Methylbutyryl-CoA + ACP ⇌ 2-methylbutyryl-ACP + CoA  (cytosol)
   Genes: peg_385

3. 4-methyl-3-oxo-hexanoyl-ACP:malonyl-[acyl-carrier-protein] C-acyltransferase (decarboxylating) (rxn05359), EC 2.3.1.0
   2-methylbutyryl-ACP + H+ + Malonyl-acyl-carrierprotein- → ACP + 4-methyl-3-oxo-hexanoyl-ACP + CO2  (cytosol)
   Genes: peg_386

4. 3-methylbutanoyl-CoA:[acyl-carrier-protein] transferase (rxn05383), EC 2.3.1.0
   ACP + Isovaleryl-CoA ⇌ CoA + isovaleryl-ACP  (cytosol)
   Genes: peg_385

5. 3-methylbutanoyl-ACP:malonyl-[acyl-carrier-protein] C-acyltransferase (decarboxylating) (rxn05384), EC 2.3.1.0
   H+ + Malonyl-acyl-carrierprotein- + isovaleryl-ACP → ACP + CO2 + 5-methyl-3-oxo-hexanoyl-ACP  (cytosol)
   Genes: peg_386

6. Biomass (bio00062)
   8.89047e-06 Isoheptadecanoylcardiolipin (B. subtilis) + 0.5 Protein + 40 ATP + 1.66889e-05 Dianteisoheptadecanoylphosphatidylglycerol + 6.99888e-06 Riboflavin + 1.49522e-05 PPi + 5.06073e-06 GTP + 3.55139e-06 NADP + 8.54993e-06 Stearoylcardiolipin (B. subtilis) + 6.59544e-06 S-Adenosyl-L-methionine + 2.74123e-05 Sulfate + 4.78469e-05 Mn2+ + 7.5188e-05 Cl- + 5.58722e-06 10-Formyltetrahydrofolate + 40 H2O + 4.69925e-05 fe3 + 0.025 DNA + 7.60572e-06 AMP + 3.97519e-06 NAD + 1.49844e-05 core oligosaccharide lipid A + 6.57895e-05 Ca2+ + 6.74764e-05 K+ + 4.69925e-05 Fe2+ + 5.75838e-06 5-Methyltetrahydrofolate + 6.76407e-05 Bactoprenyl diphosphate + 2.92398e-05 Putrescine + 4.4603e-05 Co2+ + 5.48246e-06 CTP + 1.66889e-05 Diisoheptadecanoylphosphatidylglycerol + 7.26956e-06 GMP + 3.36089e-06 FAD + 1.06975e-05 Pyridoxal phosphate + 3.15338e-05 Peptidoglycan polymer (n subunits) + 5.9673e-06 GDP + 8.17261e-06 CMP + 7.37137e-06 ACP + 0.000109649 Mg + 3.44448e-06 CoA + 5.94036e-06 Tetrahydrofolate + 4.17711e-05 Cu2+ + 3.62476e-06 Ubiquinone-8 + 4.04858e-05 Zn2+ + 6.56254e-06 CDP + 0.05 mRNA + 1.77809e-05 Spermidine + 8.59993e-06 GSH + 8.89047e-06 Anteisoheptadecanoylcardiolipin (B. subtilis) + 1.60875e-05 Phosphatidylglycerol dioctadecanoyl → 7.37137e-06 apo-ACP + Biomass + 40 ADP + 40 H+ + 40 Phosphate + 3.15338e-05 Peptidoglycan polymer (n-1 subunits)  (cytosol)
   Genes: BOF

7. Peptidoglycan subunit synthesis (rxn10199)
   Undecaprenyl-diphospho-N-acetylmuramoyl--N-acetylglucosamine-L-ala-D-glu-meso-2-6-diaminopimeloyl-D-ala-D-ala + Peptidoglycan polymer (n-1 subunits) ⇌ Peptidoglycan polymer (n subunits) + Bactoprenyl diphosphate  (cytosol)
   Genes: peg_147

8. 14-methyl-hexa-decanoyl-ACP:[acyl-carrier-protein] transferase (rxn05452), EC 2.3.1.0
   14-methyl-hexa-decanoyl-ACP + CoA ⇌ fa12coa + ACP  (cytosol)
   Genes: peg_385

9. anteisoheptadecanoyl-1-acylglycerol-3-phosphate O-acyltransferase (rxn10215), EC 2.3.1.51
   1-anteisoheptadecanoyl-sn-glycerol 3-phosphate + fa12coa → 1,2-dianteisoheptadecanoyl-sn-glycerol 3-phosphate + CoA  (cytosol)
   Genes: peg_63

10. anteisoheptadecanoyl-phosphatidate cytidylyltransferase (rxn10221), EC 2.7.7.41
   CTP + 1,2-dianteisoheptadecanoyl-sn-glycerol 3-phosphate ⇌ PPi + CDP-1,2-dianteisoheptadecanoylglycerol  (cytosol)
   Genes: peg_262

11. anteisoheptadecanoyl-CDPdiacylglycerol:sn-glycerol-3-phosphate 3-phosphatidyltransferase (rxn10260), EC 2.7.8.5
   Glycerol-3-phosphate + CDP-1,2-dianteisoheptadecanoylglycerol ⇌ Dianteisoheptadecanoylphosphatidylglycerophosphate + CMP  (cytosol)
   Genes: INITIAL

12. anteisoheptadecanoyl-Phosphatidylglycerophosphate phosphohydrolase (rxn10266), EC 3.1.3.27
   Dianteisoheptadecanoylphosphatidylglycerophosphate + H2O → Dianteisoheptadecanoylphosphatidylglycerol + H+ + Phosphate  (cytosol)
   Genes: peg_222

13. anteisoheptadecanoyl-cardiolipin synthase (rxn10338)
   2 Dianteisoheptadecanoylphosphatidylglycerol ⇌ Glycerol + Anteisoheptadecanoylcardiolipin (B. subtilis)  (cytosol)
   Genes: peg_409

14. isohexadecanoyl-cardiolipin synthase (rxn10342)
   2 Diisohexadecanoylphosphatidylglycerol ⇌ Isohexadecanoylcardiolipin (B. subtilis) + Glycerol  (cytosol)
   Genes: peg_409

15. anteisopentadecanoyl-cardiolipin synthase (rxn10341)
   2 Dianteisopentadecanoylphosphatidylglycerol ⇌ Anteisopentadecanoylcardiolipin (B. subtilis) + Glycerol  (cytosol)
   Genes: peg_409

16. isopentadecanoyl-cardiolipin synthase (rxn10340)
   2 Diisopentadecanoylphosphatidylglycerol ⇌ Glycerol + Isopentadecanoylcardiolipin (B. subtilis)  (cytosol)
   Genes: peg_409

17. stearoyl-cardiolipin synthase (rxn10336)
   2 Phosphatidylglycerol dioctadecanoyl ⇌ Glycerol + Stearoylcardiolipin (B. subtilis)  (cytosol)
   Genes: peg_409

18. myristoyl-cardiolipin synthase (rxn10335)
   2 Phosphatidylglycerol ditetradecanoyl ⇌ Myristoylcardiolipin (B. subtilis) + Glycerol  (cytosol)
   Genes: peg_409

19. palmitoyl-cardiolipin synthase (rxn10334)
   2 Phosphatidylglycerol dihexadecanoyl ⇌ Palmitoylcardiolipin (B. subtilis) + Glycerol  (cytosol)
   Genes: peg_409

20. isotetradecanoyl-cardiolipin synthase (rxn10339)
   2 Diisotetradecanoylphosphatidylglycerol ⇌ Glycerol + Isotetradecanoylcardiolipin (B. subtilis)  (cytosol)
   Genes: peg_409

21. isoheptadecanoyl-cardiolipin synthase (rxn10337)
   2 Diisoheptadecanoylphosphatidylglycerol ⇌ Isoheptadecanoylcardiolipin (B. subtilis) + Glycerol  (cytosol)
   Genes: peg_409

22. anteisoheptadecanoyl-glycerol-3-phosphate O-acyltransferase (rxn10206), EC 2.3.1.15
   Glycerol-3-phosphate + fa12coa → 1-anteisoheptadecanoyl-sn-glycerol 3-phosphate + CoA  (cytosol)
   Genes: peg_387 and peg_57

23. 13-methyl-tetra-decanoyl-ACP:[acyl-carrier-protein] transferase (rxn05453), EC 2.3.1.0
   13-methyl-tetra-decanoyl-ACP + CoA ⇌ fa3coa + ACP  (cytosol)
   Genes: peg_385

24. isopentadecanoyl-1-acylglycerol-3-phosphate O-acyltransferase (rxn10217), EC 2.3.1.51
   fa3coa + 1-isopentadecanoyl-sn-glycerol 3-phosphate → 1,2-diisopentadecanoyl-sn-glycerol 3-phosphate + CoA  (cytosol)
   Genes: peg_63

25. isopentadecanoyl-phosphatidate cytidylyltransferase (rxn10223), EC 2.7.7.41
   CTP + 1,2-diisopentadecanoyl-sn-glycerol 3-phosphate ⇌ CDP-1,2-diisopentadecanoylglycerol + PPi  (cytosol)
   Genes: peg_262

26. isopentadecanoyl-glycerol-3-phosphate O-acyltransferase (rxn10208), EC 2.3.1.15
   fa3coa + Glycerol-3-phosphate → 1-isopentadecanoyl-sn-glycerol 3-phosphate + CoA  (cytosol)
   Genes: peg_387 and peg_57

27. 15-methyl-hexa-decanoyl-ACP:[acyl-carrier-protein] transferase (rxn05454), EC 2.3.1.0
   15-methyl-hexa-decanoyl-ACP + CoA ⇌ ACP + fa11coa  (cytosol)
   Genes: peg_385

28. isoheptadecanoyl-1-acylglycerol-3-phosphate O-acyltransferase (rxn10214), EC 2.3.1.51
   1-isoheptadecanoyl-sn-glycerol 3-phosphate + fa11coa → 1,2-diisoheptadecanoyl-sn-glycerol 3-phosphate + CoA  (cytosol)
   Genes: peg_63

29. isoheptadecanoyl-phosphatidate cytidylyltransferase (rxn10220), EC 2.7.7.41
   CTP + 1,2-diisoheptadecanoyl-sn-glycerol 3-phosphate ⇌ PPi + CDP-1,2-diisoheptadecanoylglycerol  (cytosol)
   Genes: peg_262

30. isoheptadecanoyl-CDPdiacylglycerol:sn-glycerol-3-phosphate 3-phosphatidyltransferase (rxn10259), EC 2.7.8.5
   Glycerol-3-phosphate + CDP-1,2-diisoheptadecanoylglycerol ⇌ CMP + Diisoheptadecanoylphosphatidylglycerophosphate  (cytosol)
   Genes: INITIAL

31. isoheptadecanoyl-Phosphatidylglycerophosphate phosphohydrolase (rxn10265), EC 3.1.3.27
   Diisoheptadecanoylphosphatidylglycerophosphate + H2O → Diisoheptadecanoylphosphatidylglycerol + H+ + Phosphate  (cytosol)
   Genes: peg_222

32. isoheptadecanoyl-glycerol-3-phosphate O-acyltransferase (rxn10205), EC 2.3.1.15
   Glycerol-3-phosphate + fa11coa → CoA + 1-isoheptadecanoyl-sn-glycerol 3-phosphate  (cytosol)
   Genes: peg_387 and peg_57

33. 12-methyl-tridecanoyl-ACP:[acyl-carrier-protein] transferase (rxn05455), EC 2.3.1.0
   CoA + 12-methyl-tridecanoyl-ACP ⇌ ACP + fa1coa  (cytosol)
   Genes: peg_385

34. isotetradecanoyl-1-acylglycerol-3-phosphate O-acyltransferase (rxn10216), EC 2.3.1.51
   1-isotetradecanoyl-sn-glycerol 3-phosphate + fa1coa → 1,2-diisotetradecanoyl-sn-glycerol 3-phosphate + CoA  (cytosol)
   Genes: peg_63

35. isotetradecanoyl-phosphatidate cytidylyltransferase (rxn10222), EC 2.7.7.41
   1,2-diisotetradecanoyl-sn-glycerol 3-phosphate + CTP ⇌ PPi + CDP-1,2-diisotetradecanoylglycerol  (cytosol)
   Genes: peg_262

36. isotetradecanoyl-glycerol-3-phosphate O-acyltransferase (rxn10207), EC 2.3.1.15
   Glycerol-3-phosphate + fa1coa → 1-isotetradecanoyl-sn-glycerol 3-phosphate + CoA  (cytosol)
   Genes: peg_387 and peg_57

37. 12-methyl-tetra-decanoyl-ACP:[acyl-carrier-protein] transferase (rxn05451), EC 2.3.1.0
   12-methyl-tetra-decanoyl-ACP + CoA ⇌ ACP + fa4coa  (cytosol)
   Genes: peg_385

38. anteisopentadecanoyl-1-acylglycerol-3-phosphate O-acyltransferase (rxn10218), EC 2.3.1.51
   1-anteisopentadecanoyl-sn-glycerol 3-phosphate + fa4coa → 1,2-dianteisopentadecanoyl-sn-glycerol 3-phosphate + CoA  (cytosol)
   Genes: peg_63

39. anteisopentadecanoyl-phosphatidate cytidylyltransferase (rxn10224), EC 2.7.7.41
   1,2-dianteisopentadecanoyl-sn-glycerol 3-phosphate + CTP ⇌ PPi + CDP-1,2-dianteisopentadecanoylglycerol  (cytosol)
   Genes: peg_262

40. anteisopentadecanoyl-glycerol-3-phosphate O-acyltransferase (rxn10209), EC 2.3.1.15
   Glycerol-3-phosphate + fa4coa → 1-anteisopentadecanoyl-sn-glycerol 3-phosphate + CoA  (cytosol)
   Genes: peg_387 and peg_57

41. 14-methyl-pentadecanoyl-ACP:[acyl-carrier-protein] transferase (rxn05456), EC 2.3.1.0
   14-methyl-pentadecanoyl-ACP + CoA ⇌ ACP + fa6coa  (cytosol)
   Genes: peg_385

42. isohexadecanoyl-glycerol-3-phosphate O-acyltransferase (rxn10210), EC 2.3.1.15
   Glycerol-3-phosphate + fa6coa → CoA + 1-isohexadecanoyl-sn-glycerol 3-phosphate  (cytosol)
   Genes: peg_387 and peg_57

43. isohexadecanoyl-1-acylglycerol-3-phosphate O-acyltransferase (rxn10219), EC 2.3.1.51
   fa6coa + 1-isohexadecanoyl-sn-glycerol 3-phosphate → 1,2-diisohexadecanoyl-sn-glycerol 3-phosphate + CoA  (cytosol)
   Genes: peg_63

44. isohexadecanoyl-phosphatidate cytidylyltransferase (rxn10225), EC 2.7.7.41
   CTP + 1,2-diisohexadecanoyl-sn-glycerol 3-phosphate ⇌ PPi + CDP-1,2-diisohexadecanoylglycerol  (cytosol)
   Genes: peg_262

45. tetradecanoyl-ACP:[acyl-carrier-protein] transferase (rxn05457)
   Myristoyl-ACP + CoA ⇌ ACP + Myristoyl-CoA  (cytosol)
   Genes: peg_385

46. myristoyl-1-acylglycerol-3-phosphate O-acyltransferase (rxn10212), EC 2.3.1.51
   Myristoyl-CoA + 1-tetradecanoyl-sn-glycerol 3-phosphate → 1,2-ditetradecanoyl-sn-glycerol 3-phosphate + CoA  (cytosol)
   Genes: peg_63

47. CDP-diacylglycerol synthetase (n-C14:0) (rxn08307), EC 2.7.7.41
   1,2-ditetradecanoyl-sn-glycerol 3-phosphate + CTP ⇌ CDP-1,2-ditetradecanoylglycerol + PPi  (cytosol)
   Genes: peg_262

48. myristoyl-glycerol-3-phosphate O-acyltransferase (rxn10203), EC 2.3.1.15
   Glycerol-3-phosphate + Myristoyl-CoA → CoA + 1-tetradecanoyl-sn-glycerol 3-phosphate  (cytosol)
   Genes: peg_387 and peg_57

49. 1-tetradecanoyl-sn-glycerol 3-phosphate O-acyltransferase (n-C14:0) (rxn08084), EC 2.3.1.51
   Myristoyl-ACP + 1-tetradecanoyl-sn-glycerol 3-phosphate → 1,2-ditetradecanoyl-sn-glycerol 3-phosphate + ACP  (cytosol)
   Genes: peg_63

50. stearyl-ACP:[acyl-carrier-protein] transferase (rxn05459), EC 2.3.1.3
   CoA + Octodecanoyl-ACP ⇌ strcoa + ACP  (cytosol)
   Genes: peg_385

51. stearoyl-1-acylglycerol-3-phosphate O-acyltransferase (rxn10213), EC 2.3.1.51
   1-octadecanoyl-sn-glycerol 3-phosphate + strcoa → 1,2-dioctadecanoyl-sn-glycerol 3-phosphate + CoA  (cytosol)
   Genes: peg_63

52. CDP-diacylglycerol synthetase (n-C18:0) (rxn08311), EC 2.7.7.41
   1,2-dioctadecanoyl-sn-glycerol 3-phosphate + CTP ⇌ PPi + CDP-1,2-dioctadecanoylglycerol  (cytosol)
   Genes: peg_262

53. Phosphatidylglycerol synthase (n-C18:0) (rxn09113), EC 2.7.8.5
   Glycerol-3-phosphate + CDP-1,2-dioctadecanoylglycerol ⇌ CMP + Phosphatidylglycerophosphate dioctadecanoyl  (cytosol)
   Genes: GAP

54. phosphatidylglycerol phosphate phosphatase (n-C18:0) (rxn09106), EC 3.1.3.27
   H2O + Phosphatidylglycerophosphate dioctadecanoyl → H+ + Phosphate + Phosphatidylglycerol dioctadecanoyl  (cytosol)
   Genes: peg_222

55. 2-methylpropionyl-CoA:[acyl-carrier-protein] transferase (rxn05408), EC 2.3.1.0
   Isobutyryl-CoA + ACP ⇌ isobutyryl-ACP + CoA  (cytosol)
   Genes: peg_385

56. 2-methylpropionyl-ACP:malonyl-[acyl-carrier-protein] C-acyltransferase (decarboxylating) (rxn05409), EC 2.3.1.0
   isobutyryl-ACP + H+ + Malonyl-acyl-carrierprotein- → 4-methyl-3-oxo-pentanoyl-ACP + ACP + CO2  (cytosol)
   Genes: peg_386

57. 4-methyl-3-oxo-pentanoyl-ACP:NADP+ oxidoreductase (rxn05410), EC 1.1.1.0
   4-methyl-3-oxo-pentanoyl-ACP + H+ + NADPH ⇌ NADP + 4-methyl-3-hydroxy-pentanoyl-ACP  (cytosol)
   Genes: peg_384

58. 4-methyl-3-hydroxy-pentanoyl-ACP hydro-lyase (rxn05411), EC 4.2.1.0
   4-methyl-3-hydroxy-pentanoyl-ACP ⇌ 4-methyl-trans-pent-2-enoyl-ACP + H2O  (cytosol)
   Genes: peg_267

59. 4-methyl-trans-pent-2-enoyl-ACP:NAD+ oxidoreductase (A-specific) (rxn05445), EC 1.3.1.0
   H+ + 4-methyl-trans-pent-2-enoyl-ACP + NADH → 4-methyl-pentanoyl-ACP + NAD  (cytosol)
   Genes: peg_400

60. 4-methyl-pentanoyl-ACP:malonyl-[acyl-carrier-protein] C-acyltransferase (decarboxylating) (rxn05413), EC 2.3.1.0
   H+ + 4-methyl-pentanoyl-ACP + Malonyl-acyl-carrierprotein- → 6-methyl-3-oxo-heptanoyl-ACP + ACP + CO2  (cytosol)
   Genes: peg_386

61. 6-methyl-3-oxo-heptanoyl-ACP:NADP+ oxidoreductase (rxn05414), EC 1.1.1.0
   6-methyl-3-oxo-heptanoyl-ACP + H+ + NADPH ⇌ 6-methyl-3-hydroxy-heptanoyl-ACP + NADP  (cytosol)
   Genes: peg_384

62. 6-methyl-3-hydroxy-heptanoyl-ACP hydro-lyase (rxn05415), EC 4.2.1.0
   6-methyl-3-hydroxy-heptanoyl-ACP ⇌ 6-methyl-trans-hept-2-enoyl-ACP + H2O  (cytosol)
   Genes: peg_267

63. 6-methyl-trans-hept-2-enoyl-ACP:NAD+ oxidoreductase (A-specific) (rxn05446), EC 1.3.1.0
   H+ + 6-methyl-trans-hept-2-enoyl-ACP + NADH → 6-methyl-heptanoyl-ACP + NAD  (cytosol)
   Genes: peg_400

64. 6-methyl-heptanoyl-ACP:malonyl-[acyl-carrier-protein] C-acyltransferase (decarboxylating) (rxn05417), EC 2.3.1.0
   6-methyl-heptanoyl-ACP + H+ + Malonyl-acyl-carrierprotein- → 8-methyl-3-oxo-nonanoyl-ACP + ACP + CO2  (cytosol)
   Genes: peg_386

65. 8-methyl-3-oxo-nonanoyl-ACP:NADP+ oxidoreductase (rxn05418), EC 1.1.1.0
   H+ + 8-methyl-3-oxo-nonanoyl-ACP + NADPH ⇌ 8-methyl-3-hydroxy-nonanoyl-ACP + NADP  (cytosol)
   Genes: peg_384

66. 8-methyl-3-hydroxy-nonanoyl-ACP hydro-lyase (rxn05419), EC 4.2.1.0
   8-methyl-3-hydroxy-nonanoyl-ACP ⇌ 8-methyl-trans-non-2-enoyl-ACP + H2O  (cytosol)
   Genes: peg_267

67. 8-methyl-trans-non-2-enoyl-ACP:NAD+ oxidoreductase (A-specific) (rxn05447), EC 1.3.1.0
   8-methyl-trans-non-2-enoyl-ACP + H+ + NADH → 8-methyl-nonanoyl-ACP + NAD  (cytosol)
   Genes: peg_400

68. 8-methyl-nonanoyl-ACP:malonyl-[acyl-carrier-protein] C-acyltransferase (decarboxylating) (rxn05421), EC 2.3.1.0
   8-methyl-nonanoyl-ACP + H+ + Malonyl-acyl-carrierprotein- → ACP + CO2 + 10-methyl-3-oxo-undecanoyl-ACP  (cytosol)
   Genes: peg_386

69. 10-methyl-3-oxo-undecanoyl-ACP:NADP+ oxidoreductase (rxn05422), EC 1.1.1.0
   H+ + NADPH + 10-methyl-3-oxo-undecanoyl-ACP ⇌ 10-methyl-3-hydroxy-undecanoyl-ACP + NADP  (cytosol)
   Genes: peg_384

70. 10-methyl-3-hydroxy-undecanoyl-ACP hydro-lyase (rxn05423), EC 4.2.1.0
   10-methyl-3-hydroxy-undecanoyl-ACP ⇌ 10-methyl-trans-undec-2-enoyl-ACP + H2O  (cytosol)
   Genes: peg_267

71. 10-methyl-trans-undec-2-enoyl-ACP:NAD+ oxidoreductase (A-specific) (rxn05448), EC 1.3.1.0
   10-methyl-trans-undec-2-enoyl-ACP + H+ + NADH → NAD + 10-methyl-undecanoyl-ACP  (cytosol)
   Genes: peg_400

72. 10-methyl-undecanoyl-ACP:malonyl-[acyl-carrier-protein] C-acyltransferase (decarboxylating) (rxn05425), EC 2.3.1.0
   H+ + 10-methyl-undecanoyl-ACP + Malonyl-acyl-carrierprotein- → 12-methyl-3-oxo-tridecanoyl-ACP + ACP + CO2  (cytosol)
   Genes: peg_386

73. 12-methyl-3-oxo-tridecanoyl-ACP:NADP+ oxidoreductase (rxn05426), EC 1.1.1.0
   H+ + 12-methyl-3-oxo-tridecanoyl-ACP + NADPH ⇌ NADP + 12-methyl-3-hydroxy-tridecanoyl-ACP  (cytosol)
   Genes: peg_384

74. 12-methyl-3-hydroxy-tridecanoyl-ACP hydro-lyase (rxn05427), EC 4.2.1.0
   12-methyl-3-hydroxy-tridecanoyl-ACP ⇌ H2O + 12-methyl-trans-tridec-2-enoyl-ACP  (cytosol)
   Genes: peg_267

75. 12-methyl-trans-tridec-2-enoyl-ACP:NAD+ oxidoreductase (A-specific) (rxn05449), EC 1.3.1.0
   H+ + NADH + 12-methyl-trans-tridec-2-enoyl-ACP → NAD + 12-methyl-tridecanoyl-ACP  (cytosol)
   Genes: peg_400

76. 12-methyl-tridecanoyl-ACP:malonyl-[acyl-carrier-protein] C-acyltransferase (decarboxylating) (rxn05429), EC 2.3.1.0
   H+ + Malonyl-acyl-carrierprotein- + 12-methyl-tridecanoyl-ACP → ACP + CO2 + 14-methyl-3-oxo-pentadecanoyl-ACP  (cytosol)
   Genes: peg_386

77. 14-methyl-3-oxo-pentadecanoyl-ACP:NADP+ oxidoreductase (rxn05430), EC 1.1.1.0
   H+ + NADPH + 14-methyl-3-oxo-pentadecanoyl-ACP ⇌ NADP + 14-methyl-3-hydroxy-pentadecanoyl-ACP  (cytosol)
   Genes: peg_384

78. 14-methyl-3-hydroxy-pentadecanoyl-ACP hydro-lyase (rxn05431), EC 4.2.1.0
   14-methyl-3-hydroxy-pentadecanoyl-ACP ⇌ 14-methyl-trans-pentadec-2-enoyl-ACP + H2O  (cytosol)
   Genes: peg_267

79. 14-methyl-trans-pentadec-2-enoyl-ACP:NAD+ oxidoreductase (A-specific) (rxn05450), EC 1.3.1.0
   H+ + 14-methyl-trans-pentadec-2-enoyl-ACP + NADH → NAD + 14-methyl-pentadecanoyl-ACP  (cytosol)
   Genes: peg_400

80. 5-methyl-3-oxo-hexanoyl-ACP:NADP+ oxidoreductase (rxn05385), EC 1.1.1.0
   H+ + NADPH + 5-methyl-3-oxo-hexanoyl-ACP ⇌ 5-methyl-3-hydroxy-hexanoyl-ACP + NADP  (cytosol)
   Genes: peg_384

81. 5-methyl-3-hydroxy-hexanoyl-ACP hydro-lyase (rxn05386), EC 4.2.1.0
   5-methyl-3-hydroxy-hexanoyl-ACP ⇌ 5-methyl-trans-hex-2-enoyl-ACP + H2O  (cytosol)
   Genes: peg_267

82. 5-methyl-trans-hex-2-enoyl-ACP:NAD+ oxidoreductase (A-specific) (rxn05439), EC 1.3.1.0
   5-methyl-trans-hex-2-enoyl-ACP + H+ + NADH → NAD + 5-methyl-hexanoyl-ACP  (cytosol)
   Genes: peg_400

83. 5-methyl-hexanoyl-ACP:malonyl-[acyl-carrier-protein] C-acyltransferase (decarboxylating) (rxn05388), EC 2.3.1.0
   H+ + 5-methyl-hexanoyl-ACP + Malonyl-acyl-carrierprotein- → 7-methyl-3-oxo-octanoyl-ACP + ACP + CO2  (cytosol)
   Genes: peg_386

84. 7-methyl-3-oxo-octanoyl-ACP:NADP+ oxidoreductase (rxn05389), EC 1.1.1.0
   7-methyl-3-oxo-octanoyl-ACP + H+ + NADPH ⇌ 7-methyl-3-hydroxy-octanoyl-ACP + NADP  (cytosol)
   Genes: peg_384

85. 7-methyl-3-hydroxy-octanoyl-ACP hydro-lyase (rxn05390), EC 4.2.1.0
   7-methyl-3-hydroxy-octanoyl-ACP ⇌ 7-methyl-trans-oct-2-enoyl-ACP + H2O  (cytosol)
   Genes: peg_267

86. 7-methyl-trans-oct-2-enoyl-ACP:NAD+ oxidoreductase (A-specific) (rxn05440), EC 1.3.1.0
   H+ + 7-methyl-trans-oct-2-enoyl-ACP + NADH → NAD + 7-methyl-octanoyl-ACP  (cytosol)
   Genes: peg_400

87. 7-methyl-octanoyl-ACP:malonyl-[acyl-carrier-protein] C-acyltransferase (decarboxylating) (rxn05392), EC 2.3.1.0
   H+ + Malonyl-acyl-carrierprotein- + 7-methyl-octanoyl-ACP → 9-methyl-3-oxo-decanoyl-ACP + ACP + CO2  (cytosol)
   Genes: peg_386

88. 9-methyl-3-oxo-decanoyl-ACP:NADP+ oxidoreductase (rxn05393), EC 1.1.1.0
   H+ + 9-methyl-3-oxo-decanoyl-ACP + NADPH ⇌ 9-methyl-3-hydroxy-decanoyl-ACP + NADP  (cytosol)
   Genes: peg_384

89. 9-methyl-3-hydroxy-decanoyl-ACP hydro-lyase (rxn05394), EC 4.2.1.0
   9-methyl-3-hydroxy-decanoyl-ACP ⇌ 9-methyl-trans-dec-2-enoyl-ACP + H2O  (cytosol)
   Genes: peg_267

90. 9-methyl-trans-dec-2-enoyl-ACP:NAD+ oxidoreductase (A-specific) (rxn05441), EC 1.3.1.0
   9-methyl-trans-dec-2-enoyl-ACP + H+ + NADH → 9-methyl-decanoyl-ACP + NAD  (cytosol)
   Genes: peg_400

91. 9-methyl-decanoyl-ACP:malonyl-[acyl-carrier-protein] C-acyltransferase (decarboxylating) (rxn05396), EC 2.3.1.0
   H+ + 9-methyl-decanoyl-ACP + Malonyl-acyl-carrierprotein- → ACP + CO2 + 11-methyl-3-oxo-dodecanoyl-ACP  (cytosol)
   Genes: peg_386

92. 11-methyl-3-oxo-dodecanoyl-ACP:NADP+ oxidoreductase (rxn05397), EC 1.1.1.0
   H+ + NADPH + 11-methyl-3-oxo-dodecanoyl-ACP ⇌ NADP + 11-methyl-3-hydroxy-dodecanoyl-ACP  (cytosol)
   Genes: peg_384

93. 11-methyl-3-hydroxy-dodecanoyl-ACP hydro-lyase (rxn05398), EC 4.2.1.0
   11-methyl-3-hydroxy-dodecanoyl-ACP ⇌ 11-methyl-trans-dodec-2-enoyl-ACP + H2O  (cytosol)
   Genes: peg_267

94. 11-methyl-trans-dodec-2-enoyl-ACP:NAD+ oxidoreductase (A-specific) (rxn05442), EC 1.3.1.0
   11-methyl-trans-dodec-2-enoyl-ACP + H+ + NADH → NAD + 11-methyl-dodecanoyl-ACP  (cytosol)
   Genes: peg_400

95. 11-methyl-dodecanoyl-ACP:malonyl-[acyl-carrier-protein] C-acyltransferase (decarboxylating) (rxn05400), EC 2.3.1.0
   H+ + Malonyl-acyl-carrierprotein- + 11-methyl-dodecanoyl-ACP → 13-methyl-3-oxo-tetra-decanoyl-ACP + ACP + CO2  (cytosol)
   Genes: peg_386

96. 13-methyl-3-oxo-tetra-decanoyl-ACP:NADP+ oxidoreductase (rxn05401), EC 1.1.1.0
   13-methyl-3-oxo-tetra-decanoyl-ACP + H+ + NADPH ⇌ NADP + 13-methyl-3-hydroxy-tetra-decanoyl-ACP  (cytosol)
   Genes: peg_384

97. 13-methyl-3-hydroxy-tetra-decanoyl-ACP hydro-lyase (rxn05402), EC 4.2.1.0
   13-methyl-3-hydroxy-tetra-decanoyl-ACP ⇌ 13-methyl-trans-tetra-dec-2-enoyl-ACP + H2O  (cytosol)
   Genes: peg_267

98. 13-methyl-trans-tetra-dec-2-enoyl-ACP:NAD+ oxidoreductase (A-specific) (rxn05443), EC 1.3.1.0
   H+ + 13-methyl-trans-tetra-dec-2-enoyl-ACP + NADH → 13-methyl-tetra-decanoyl-ACP + NAD  (cytosol)
   Genes: peg_400

99. 13-methyl-tetra-decanoyl-ACP:malonyl-[acyl-carrier-protein] C-acyltransferase (decarboxylating) (rxn05404), EC 2.3.1.0
   13-methyl-tetra-decanoyl-ACP + H+ + Malonyl-acyl-carrierprotein- → 15-methyl-3-oxo-hexa-decanoyl-ACP + ACP + CO2  (cytosol)
   Genes: peg_386

100. 15-methyl-3-oxo-hexa-decanoyl-ACP:NADP+ oxidoreductase (rxn05405), EC 1.1.1.0
   15-methyl-3-oxo-hexa-decanoyl-ACP + H+ + NADPH ⇌ 15-methyl-3-hydroxy-hexa-decanoyl-ACP + NADP  (cytosol)
   Genes: peg_384

101. 15-methyl-3-hydroxy-hexa-decanoyl-ACP hydro-lyase (rxn05406), EC 4.2.1.0
   15-methyl-3-hydroxy-hexa-decanoyl-ACP ⇌ 15-methyl-trans-hexa-dec-2-enoyl-ACP + H2O  (cytosol)
   Genes: peg_267

102. 15-methyl-trans-hexa-dec-2-enoyl-ACP:NAD+ oxidoreductase (A-specific) (rxn05444), EC 1.3.1.0
   H+ + NADH + 15-methyl-trans-hexa-dec-2-enoyl-ACP → 15-methyl-hexa-decanoyl-ACP + NAD  (cytosol)
   Genes: peg_400

103. 4-methyl-3-oxo-hexanoyl-ACP:NADP+ oxidoreductase (rxn05360), EC 1.1.1.0
   H+ + NADPH + 4-methyl-3-oxo-hexanoyl-ACP ⇌ 4-methyl-3-hydroxy-hexanoyl-ACP + NADP  (cytosol)
   Genes: peg_384

104. 4-methyl-3-hydroxy-hexanoyl-ACP hydro-lyase (rxn05361), EC 4.2.1.0
   4-methyl-3-hydroxy-hexanoyl-ACP ⇌ 4-methyl-trans-hex-2-enoyl-ACP + H2O  (cytosol)
   Genes: peg_267

105. 4-methyl-trans-hex-2-enoyl-ACP:NAD+ oxidoreductase (A-specific) (rxn05433), EC 1.3.1.0
   H+ + 4-methyl-trans-hex-2-enoyl-ACP + NADH → 4-methyl-hexanoyl-ACP + NAD  (cytosol)
   Genes: peg_400

106. 4-methyl-hexanoyl-ACP:malonyl-[acyl-carrier-protein] C-acyltransferase (decarboxylating) (rxn05363), EC 2.3.1.0
   4-methyl-hexanoyl-ACP + H+ + Malonyl-acyl-carrierprotein- → ACP + CO2 + 6-methyl-3-oxo-octanoyl-ACP  (cytosol)
   Genes: peg_386

107. 6-methyl-3-oxo-octanoyl-ACP:NADP+ oxidoreductase (rxn05364), EC 1.1.1.0
   H+ + NADPH + 6-methyl-3-oxo-octanoyl-ACP ⇌ 6-methyl-3-hydroxy-octanoyl-ACP + NADP  (cytosol)
   Genes: peg_384

108. 6-methyl-3-hydroxy-octanoyl-ACP hydro-lyase (rxn05365), EC 4.2.1.0
   6-methyl-3-hydroxy-octanoyl-ACP ⇌ 6-methyl-trans-oct-2-enoyl-ACP + H2O  (cytosol)
   Genes: peg_267